# Cardiolipin Biosynthesis CL(i-13:0/i-22:0/a-13:0/a-17:0) (SMP0060193, PW061142)

Organism: Homo sapiens
Category: Disease

## Summary
Cardiolipin (CL) is an important component of the inner mitochondrial membrane where it constitutes about 20% of the total lipid composition. It is essential for the optimal function of numerous enzymes that are involved in mitochondrial energy metabolism. (Wikipedia) Cardiolipin biosynthesis occurs mainly in the mitochondria, but there also exists an alternative synthesis route for CDP-diacylglycerol that takes place in the endoplasmic reticulum. This second route may supplement this pathway. All membrane-localized enzymes are coloured dark green in the image. First, dihydroxyacetone phosphate (or glycerone phosphate) from glycolysis is used by the cytosolic enzyme glycerol-3-phosphate dehydrogenase [NAD(+)] to synthesize sn-glycerol 3-phosphate. Second, the mitochondrial outer membrane enzyme glycerol-3-phosphate acyltransferase esterifies an acyl-group to the sn-1 position of sn-glycerol 3-phosphate to form 1-acyl-sn-glycerol 3-phosphate (lysophosphatidic acid or LPA). Third, the enzyme 1-acyl-sn-glycerol-3-phosphate acyltransferase converts LPA into phosphatidic acid (PA or 1,2-diacyl-sn-glycerol 3-phosphate) by esterifying an acyl-group to the sn-2 position of the glycerol backbone. PA is then transferred to the inner mitochondrial membrane to continue cardiolipin synthesis. Fourth, magnesium-dependent phosphatidate cytidylyltransferase catalyzes the conversion of PA into CDP-diacylglycerol. Fifth, CDP-diacylglycerol--glycerol-3-phosphate 3-phosphatidyltransferase synthesizes phosphatidylglycerophosphate (PGP). Sixth, phosphatidylglycerophosphatase and protein-tyrosine phosphatase dephosphorylates PGP to form phosphatidylglycerol (PG). Last, cardiolipin synthase catalyzes the synthesis of cardiolipin by transferring a phosphatidyl group from a second CDP-diacylglycerol to PG. It requires a divalent metal cation cofactor. Newly synthesized cardiolipins undergo remodeling, a process carried out by the enzyme tafazzin. A mutated tafazzin gene disrupts this post-synthetic remodeling and causes Barth syndrome (BTHS), an X-linked human disease (PMID: 16973164). BTHS patients seem to lack acyl specificity and consequently, many potential cardiolipin species can exist (PMID: 16226238).

## Proteins
Phosphatidate cytidylyltransferase 2 (CDS2, O95674); Cardiolipin synthase (CRLS1, Q9UJA2); CDP-diacylglycerol--glycerol-3-phosphate 3-phosphatidyltransferase, mitochondrial (PGS1, Q32NB8); Glycerol-3-phosphate acyltransferase 1, mitochondrial (GPAM, Q9HCL2); Glycerol-3-phosphate dehydrogenase [NAD(+)], cytoplasmic (GPD1, P21695); Phosphatidylglycerophosphatase and protein-tyrosine phosphatase 1 (PTPMT1, Q8WUK0); 1-acyl-sn-glycerol-3-phosphate acyltransferase epsilon (AGPAT5, Q9NUQ2)

## Metabolites
CDP-DG(a-13:0/a-17:0); CDP-DG(i-13:0/i-22:0); CL(i-13:0/i-22:0/a-13:0/a-17:0); Coenzyme A; Cytidine monophosphate; Cytidine triphosphate; Dihydroxyacetone phosphate; Glycerol 3-phosphate; Hydrogen Ion; Isodocosanoyl-CoA; Isotridecanoyl-CoA; LPA(i-13:0/0:0); NAD; NADH; PA(i-13:0/i-22:0); PG(i-13:0/i-22:0); PGP(i-13:0/i-22:0); Phosphate; Pyrophosphate; Water

## Steps
1. NADH + Dihydroxyacetone phosphate + Hydrogen Ion => NAD + Glycerol 3-phosphate; catalyst: Glycerol-3-phosphate dehydrogenase [NAD(+)], cytoplasmic (GPD1)
2. Isotridecanoyl-CoA + Glycerol 3-phosphate => Coenzyme A + LPA(i-13:0/0:0); catalyst: Glycerol-3-phosphate acyltransferase 1, mitochondrial (GPAM)
3. LPA(i-13:0/0:0) + Isodocosanoyl-CoA => Coenzyme A + PA(i-13:0/i-22:0); catalyst: 1-acyl-sn-glycerol-3-phosphate acyltransferase epsilon (AGPAT5)
4. Cytidine triphosphate + PA(i-13:0/i-22:0) => CDP-DG(i-13:0/i-22:0) + Pyrophosphate; catalyst: Phosphatidate cytidylyltransferase 2 (CDS2); EC 2.7.7.41
5. CDP-DG(i-13:0/i-22:0) + Glycerol 3-phosphate => Cytidine monophosphate + PGP(i-13:0/i-22:0); catalyst: CDP-diacylglycerol--glycerol-3-phosphate 3-phosphatidyltransferase, mitochondrial (PGS1); EC 2.7.8.5
6. Water + PGP(i-13:0/i-22:0) => PG(i-13:0/i-22:0) + Phosphate; catalyst: Phosphatidylglycerophosphatase and protein-tyrosine phosphatase 1 (PTPMT1)
7. CDP-DG(a-13:0/a-17:0) + PG(i-13:0/i-22:0) => Cytidine monophosphate + CL(i-13:0/i-22:0/a-13:0/a-17:0); catalyst: Cardiolipin synthase (CRLS1)

## Linked pathways
Glycolysis via Dihydroxyacetone phosphate

## References
PMID 16678169, PMID 21173190, PMID 22409430, PMID 18238778, PMID 16460752, PMID 24549054, PMID 7772607, PMID 14702039, PMID 17974005